Bacterial chemotaxis - Curtobacterium sp. SGAir0471
KEGG pathway cug02030
Organism: Curtobacterium sp. SGAir0471 (Prokaryotes > Bacteria > Actinomycetota > Curtobacterium)
Projected from a reference pathway through KEGG orthologs, so not all of it need apply to this organism.
Class: Cellular Processes > Cell motility

Interactions and regulation (reference wiring, genes placed by orthology):
Key: -> activation, -| inhibition, => induced expression, =| repressed expression, --- binding, -+- dissociation, ..> indirect effect, -/- lost interaction, ... state change.
the complex of fliN + C1N91_07635 [fliM] + fliG ..> the complex of C1N91_07625 [motA] + C1N91_07630 [motB]

Genes:
fliG (C1N91_07325): flagellar motor switch protein FliG [K02410]
C1N91_07635: hypothetical protein [K02416]
fliN (C1N91_07640): flagellar motor switch protein FliN [K02417]
C1N91_07625: motility protein A [K02556]
C1N91_07630: hypothetical protein [K02557]
